One subsystem of Lactobacillus plantarum strain Lp1610 (Tjmoutinho/Lactobacillus), a genome-scale metabolic model of Lactiplantibacillus plantarum: 8 reactions and 7 genes.
The model file names no subsystems; reactions are grouped by the subsystem or pathway that their identifiers have in BiGG, VMH, KEGG or MetaCyc, so a group may be only a fragment of its pathway.

1. (R)-Glycerate:NAD+ oxidoreductase, EC 1.1.1.60
   NAD + Glycerate <=> NADH + H+ + Tartronate semialdehyde  (cytosol)
   Genes: 1590_._180_._peg_._799 or 1590_._180_._peg_._799

2. (R)-Glycerate:NADP+ oxidoreductase, EC 1.1.1.60
   NADP + Glycerate <=> NADPH + H+ + Tartronate semialdehyde  (cytosol)
   Genes: 1590_._180_._peg_._799 or 1590_._180_._peg_._799

3. (R,R)-tartrate hydro-lyase (oxaloacetate-forming), EC 4.2.1.32
   Tartrate => H2O + Oxaloacetate  (cytosol)
   Genes: 1590_._180_._peg_._2835 or 1590_._180_._peg_._2834

4. Glycolate:NADP+ oxidoreductase, EC 1.1.1.26, 1.1.1.79
   NADP + Glycolate <=> NADPH + Glyoxalate + H+  (cytosol)
   Genes: 1590_._180_._peg_._3047 and 1590_._180_._peg_._3047

5. Glycolate:NAD+ oxidoreductase, EC 1.1.1.26, 1.1.1.29, 1.1.99.14
   NAD + Glycolate <=> NADH + Glyoxalate + H+  (cytosol)
   Genes: (1590_._180_._peg_._3047 and 1590_._180_._peg_._3047) or 1590_._180_._peg_._3047

6. 4-hydroxy-2-oxoglutarate glyoxylate-lyase (pyruvate-forming), EC 4.1.3.16, 4.1.3.42
   4-Hydroxy-2-oxoglutarate <=> Pyruvate + Glyoxalate  (cytosol)
   Genes: (1590_._180_._peg_._2969 and 1590_._180_._peg_._2969) or 1590_._180_._peg_._2969

7. glycine synthase, EC 1.4.4.2, 1.8.1.4, 2.1.2.10
   NAD + Glycine + Tetrahydrofolate <=> NADH + CO2 + NH3 + 5-10-Methylenetetrahydrofolate  (cytosol)
   Genes: 1590_._180_._peg_._2615

8. hydroxypyruvate carboxy-lyase (glycolaldehyde-forming), EC 4.1.1.40
   H+ + Hydroxypyruvate <=> CO2 + Glycolaldehyde  (cytosol)
   Genes: 1590_._180_._peg_._2306

Genes: 1590_._180_._peg_._799, 1590_._180_._peg_._2835, 1590_._180_._peg_._2834, 1590_._180_._peg_._3047, 1590_._180_._peg_._2615, 1590_._180_._peg_._2969, 1590_._180_._peg_._2306

Subsystem: Glyoxylate and dicarboxylate metabolism